One subsystem of AGORA2 Bifidobacterium bifidum LMG 13195, a genome-scale metabolic model of Bifidobacterium bifidum LMG 13195, version 2.01: 8 reactions and 12 genes.

1. D-Glutamate hydro-lyase (cyclizing)
   D-Glutamate <-> 5-Oxo-D-proline + H2O  (cytosol)
   Genes: LMG13195_RS05635

2. glutamate racemase, EC 5.1.1.3
   D-Glutamate <-> L-glutamate  (cytosol)
   Genes: 1207542.3.1303.peg

3. L-Alanine Transaminase, EC 2.6.1.2
   2-Oxoglutarate + L-alanine <-> L-glutamate + Pyruvate  (cytosol)
   Genes: 1207542.3.1034.peg

4. ATP:L-glutamate 1-phosphotransferase
   ATP + L-glutamate + H+ <-> ADP + L-Glutamyl 1-phosphate  (cytosol)
   Genes: WP_003817494.1 or LMG13195_RS07845

5. Glutamine Synthetase, EC 6.3.1.2
   ATP + L-glutamate + Ammonium -> ADP + L-glutamine + H+ + phosphate  (cytosol)
   Genes: 1207542.3.1819_18.peg or 1207542.3.7_18.peg

6. L-Glutamate:NADP+ oxidoreductase (transaminating), EC 1.4.1.13
   2 L-glutamate + NADP+ <-> 2-Oxoglutarate + L-glutamine + H+ + NADPH  (cytosol)
   Genes: LMG13195_RS06920 and LMG13195_RS06925

7. glutamate dehydrogenase (NADP), EC 1.4.1.4
   L-glutamate + H2O + NADP+ <-> 2-Oxoglutarate + H+ + NADPH + Ammonium  (cytosol)
   Genes: 1207542.3.1370_8.peg

8. glutamate synthase (NADH2), EC 1.4.1.13
   2-Oxoglutarate + L-glutamine + H+ + NADH -> 2 L-glutamate + NAD+  (cytosol)
   Genes: 1207542.3.1030_2.peg or 1207542.3.1031_1.peg

Subsystem: Glutamate metabolism